One subsystem of iEcE24377_1341 (pascalaldo/bigg_models_data), a genome-scale metabolic model of an organism or community that the file does not name: 17 reactions and 18 genes.
The model file names no subsystems; reactions are grouped by the subsystem or pathway that their identifiers have in BiGG, VMH, KEGG or MetaCyc, so a group may be only a fragment of its pathway.

reaction | equation | compartment | EC | gene rule | PMID
aspartate kinase | L-Aspartate + ATP ⇌ 4-Phospho-L-aspartate + ADP | cytosol | 2.7.2.4 | EcE24377A_0001 or EcE24377A_4480 or EcE24377A_4572 | -
aspartate-semialdehyde dehydrogenase | L-Aspartate 4-semialdehyde + Nicotinamide adenine dinucleotide phosphate + Phosphate ⇌ 4-Phospho-L-aspartate + H+ + Nicotinamide adenine dinucleotide phosphate - reduced | cytosol | 1.2.1.11 | EcE24377A_3912 | -
L-allo-threonine dehydrogenase | L-Allo-threonine + Nicotinamide adenine dinucleotide phosphate ⇌ L-2-Amino-3-oxobutanoate + H+ + Nicotinamide adenine dinucleotide phosphate - reduced | cytosol | 1.1.1.381 | EcE24377A_1748 | -
L-2-amino-3-oxobutanoate decarboxylation (spontaneous) | L-2-Amino-3-oxobutanoate + H+ → Aminoacetone + CO2 | cytosol | 1.1.1.381 | none (spontaneous) | -
aminopropanol dehydrogenase reversible | Aminoacetone + H+ + Nicotinamide adenine dinucleotide - reduced ⇌ 1-Aminopropan-2-ol + Nicotinamide adenine dinucleotide | cytosol | 1.1.1.75, 2.3.1.37 | EcE24377A_4485 | -
homoserine dehydrogenase (NADPH) | L-Homoserine + Nicotinamide adenine dinucleotide phosphate ⇌ L-Aspartate 4-semialdehyde + H+ + Nicotinamide adenine dinucleotide phosphate - reduced | cytosol | 1.1.1.3 | EcE24377A_4480 or EcE24377A_0001 | -
dihydrodipicolinate synthase | L-Aspartate 4-semialdehyde + Pyruvate → 2,3-Dihydrodipicolinate + 2 H2O + H+ | cytosol | - | EcE24377A_2760 | -
dihydrodipicolinate reductase (NADPH) | 2,3-Dihydrodipicolinate + H+ + Nicotinamide adenine dinucleotide phosphate - reduced → Nicotinamide adenine dinucleotide phosphate + 2,3,4,5-Tetrahydrodipicolinate | cytosol | 1.3.1.26 | EcE24377A_0031 | -
tetrahydrodipicolinate succinylase | H2O + Succinyl-CoA + 2,3,4,5-Tetrahydrodipicolinate → Coenzyme A + N-Succinyl-2-L-amino-6-oxoheptanedioate | cytosol | 2.3.1.117 | EcE24377A_0169 | -
succinyldiaminopimelate transaminase | 2-Oxoglutarate + N-Succinyl-LL-2,6-diaminoheptanedioate ⇌ L-Glutamate + N-Succinyl-2-L-amino-6-oxoheptanedioate | cytosol | 2.6.1.17 | EcE24377A_3829 | -
homoserine kinase | ATP + L-Homoserine → ADP + H+ + O-Phospho-L-homoserine | cytosol | 2.7.1.39 | EcE24377A_0002 | -
threonine synthase | H2O + O-Phospho-L-homoserine → Phosphate + L-Threonine | cytosol | 4.2.3.1 | EcE24377A_0003 | -
phospho-L-threonine phosphatase (periplasmic) | H2O + L-Threonine O-3-phosphate → Phosphate + L-Threonine | periplasm | 3.1.3 | EcE24377A_4607 | -
succinyl-diaminopimelate desuccinylase | H2O + N-Succinyl-LL-2,6-diaminoheptanedioate → LL-2,6-Diaminoheptanedioate + Succinate | cytosol | 3.5.1.18 | EcE24377A_2751 | -
diaminopimelate epimerase | LL-2,6-Diaminoheptanedioate ⇌ meso-2,6-Diaminoheptanedioate | cytosol | 5.1.1.7 | EcE24377A_4328 | -
diaminopimelate decarboxylase | meso-2,6-Diaminoheptanedioate + H+ → CO2 + L-Lysine | cytosol | 4.1.1.20 | EcE24377A_3158 | -
lysine decarboxylase | H+ + L-Lysine → 1,5-Diaminopentane + CO2 | cytosol | 4.1.1.18 | EcE24377A_0190 or EcE24377A_4686 | -

Subsystem: Threonine and Lysine Metabolism